One subsystem of AGORA2 Escherichia coli PA11, a genome-scale metabolic model of Escherichia coli PA11, version 2.01: 190 reactions and 31 genes (part 2 of 2).

98. anteisoheptadecanoyl-CDPdiacylglycerolsn-glycerol-3-phosphate 3-phosphatidyltransferase, EC 2.7.8.5
   CDP-1,2-dianteisoheptadecanoylglycerol (14-methyl-hexadecanoyl, anteiso-C17) + Glycerol 3-phosphate => CMP + H+ + Phosphatidylglycerophosphate (14-methyl-hexadecanoyl, anteiso-C17)  (cytosol)
   Genes: BB94_RS12515 or BB94_RS14975

99. anteisoheptadecanoyl-Phosphatidylglycerophosphate phosphohydrolase, EC 3.1.3.27
   H2O + Phosphatidylglycerophosphate (14-methyl-hexadecanoyl, anteiso-C17) => Phosphatidylglycerol (14-methyl-hexadecanoyl, anteiso-C17) + phosphate  (cytosol)
   Genes: BB94_RS20670 or BB94_RS15535

100. anteisoheptadecanoyl-CDPdiacylglycerol-serine O-phosphatidyltransferase, EC 2.7.8.8
   CDP-1,2-dianteisoheptadecanoylglycerol (14-methyl-hexadecanoyl, anteiso-C17) + L-serine => CMP + H+ + Phosphatidylserine (14-methyl-hexadecanoyl, anteiso-C17)  (cytosol)
   Genes: BB94_RS08815

101. anteisoheptadecanoyl-phosphatidylserine decarboxylase, EC 4.1.1.65
   H+ + Phosphatidylserine (14-methyl-hexadecanoyl, anteiso-C17) => CO2 + Phosphatidylethanolamine (14-methyl-hexadecanoyl, anteiso-C17)  (cytosol)
   Genes: BB94_RS00950

102. isotetradecanoyl-glycerol-3-phosphate O-acyltransferase, EC 2.3.1.15
   Glycerol 3-phosphate + H+ + fa1coa,Iso-C14:0 CoA Isotetradecanoyl-CoA => 1-isotetradecanoyl-sn-glycerol 3-phosphate (12-methyl-tridecanoyl, iso-C14) + CoA  (cytosol)
   Genes: BB94_RS01560 or (BB94_RS06595 and BB94_RS16650)

103. isotetradecanoyl-1-acylglycerol-3-phosphate O-acyltransferase, EC 2.3.1.51
   1-isotetradecanoyl-sn-glycerol 3-phosphate (12-methyl-tridecanoyl, iso-C14) + fa1coa,Iso-C14:0 CoA Isotetradecanoyl-CoA => CoA + H+ + 1,2-diisotetradecanoyl-sn-glycerol 3-phosphate (12-methyl-tridecanoyl, iso-C14)  (cytosol)
   Genes: BB94_RS06790

104. isotetradecanoyl-phosphatidate cytidylyltransferase, EC 2.7.7.41
   CTP + H+ + 1,2-diisotetradecanoyl-sn-glycerol 3-phosphate (12-methyl-tridecanoyl, iso-C14) => CDP-1,2-diisotetradecanoylglycerol (12-methyl-tridecanoyl, iso-C14) + Diphosphate  (cytosol)
   Genes: BB94_RS21975 or BB94_RS14970

105. isotetradecanoyl-CDPdiacylglycerolsn-glycerol-3-phosphate 3-phosphatidyltransferase, EC 2.7.8.5
   CDP-1,2-diisotetradecanoylglycerol (12-methyl-tridecanoyl, iso-C14) + Glycerol 3-phosphate => CMP + H+ + Phosphatidylglycerophosphate (12-methyltridecanoyl, iso-C14)  (cytosol)
   Genes: BB94_RS14975 or BB94_RS12515

106. isotetradecanoyl-Phosphatidylglycerophosphate phosphohydrolase, EC 3.1.3.27
   H2O + Phosphatidylglycerophosphate (12-methyltridecanoyl, iso-C14) => Phosphatidylglycerol (12-methyltridecanoyl, iso-C14) + phosphate  (cytosol)
   Genes: BB94_RS20670 or BB94_RS15535

107. isotetradecanoyl-CDPdiacylglycerol-serine O-phosphatidyltransferase, EC 2.7.8.8
   CDP-1,2-diisotetradecanoylglycerol (12-methyl-tridecanoyl, iso-C14) + L-serine => CMP + H+ + Phosphatidylserine (12-methyl-tridecanoyl, iso-C14)  (cytosol)
   Genes: BB94_RS08815

108. isotetradecanoyl-phosphatidylserine decarboxylase, EC 4.1.1.65
   H+ + Phosphatidylserine (12-methyl-tridecanoyl, iso-C14) => CO2 + Phosphatidylethanolamine (12-methyl-tridecanoyl, iso-C14)  (cytosol)
   Genes: BB94_RS00950

109. isopentadecanoyl-glycerol-3-phosphate O-acyltransferase, EC 2.3.1.15
   Glycerol 3-phosphate + H+ + fa3coa,Iso-C15:0 CoA Isopentadecanoyl-CoA => 1-isopentadecanoyl-sn-glycerol 3-phosphate (13-methyl-tetradecanoyl, iso-C15) + CoA  (cytosol)
   Genes: BB94_RS01560 or (BB94_RS06595 and BB94_RS16650)

110. isopentadecanoyl-1-acylglycerol-3-phosphate O-acyltransferase, EC 2.3.1.51
   1-isopentadecanoyl-sn-glycerol 3-phosphate (13-methyl-tetradecanoyl, iso-C15) + fa3coa,Iso-C15:0 CoA Isopentadecanoyl-CoA => CoA + H+ + 1,2-diisopentadecanoyl-sn-glycerol 3-phosphate (13-methyl-tetradecanoyl, iso-C15)  (cytosol)
   Genes: BB94_RS06790

111. isopentadecanoyl-phosphatidate cytidylyltransferase, EC 2.7.7.41
   CTP + H+ + 1,2-diisopentadecanoyl-sn-glycerol 3-phosphate (13-methyl-tetradecanoyl, iso-C15) => CDP-1,2-diisopentadecanoylglycerol (13-methyl-tetradecanoyl, iso-C15) + Diphosphate  (cytosol)
   Genes: BB94_RS21975 or BB94_RS14970

112. isopentadecanoyl-CDPdiacylglycerolsn-glycerol-3-phosphate 3-phosphatidyltransferase, EC 2.7.8.5
   CDP-1,2-diisopentadecanoylglycerol (13-methyl-tetradecanoyl, iso-C15) + Glycerol 3-phosphate => CMP + H+ + Phosphatidylglycerophosphate (13-methyltetradecanoyl, iso-C15)  (cytosol)
   Genes: BB94_RS12515 or BB94_RS14975

113. isopentadecanoyl-Phosphatidylglycerophosphate phosphohydrolase, EC 3.1.3.27
   H2O + Phosphatidylglycerophosphate (13-methyltetradecanoyl, iso-C15) => Phosphatidylglycerol (13-methyltetradecanoyl, iso-C15) + phosphate  (cytosol)
   Genes: BB94_RS20670 or BB94_RS15535

114. isopentadecanoyl-CDPdiacylglycerol-serine O-phosphatidyltransferase, EC 2.7.8.8
   CDP-1,2-diisopentadecanoylglycerol (13-methyl-tetradecanoyl, iso-C15) + L-serine => CMP + H+ + Phosphatidylserine (13-methyl-tetradecanoyl, iso-C15)  (cytosol)
   Genes: BB94_RS08815

115. isopentadecanoyl-phosphatidylserine decarboxylase, EC 4.1.1.65
   H+ + Phosphatidylserine (13-methyl-tetradecanoyl, iso-C15) => CO2 + Phosphatidylethanolamine (13-methyl-tetradecanoyl, iso-C15)  (cytosol)
   Genes: BB94_RS00950

116. isohexadecanoyl-glycerol-3-phosphate O-acyltransferase, EC 2.3.1.15
   Glycerol 3-phosphate + H+ + fa6coa,Iso-C16:0 CoA Isohexadecanoyl-CoA => 1-isohexadecanoyl-sn-glycerol 3-phosphate (14-methyl-pentadecanoyl, iso-C16) + CoA  (cytosol)
   Genes: BB94_RS01560 or (BB94_RS16650 and BB94_RS06595)

117. isohexadecanoyl-1-acylglycerol-3-phosphate O-acyltransferase, EC 2.3.1.51
   1-isohexadecanoyl-sn-glycerol 3-phosphate (14-methyl-pentadecanoyl, iso-C16) + fa6coa,Iso-C16:0 CoA Isohexadecanoyl-CoA => CoA + H+ + 1,2-diisohexadecanoyl-sn-glycerol 3-phosphate (14-methyl-pentadecanoyl, iso-C16)  (cytosol)
   Genes: BB94_RS06790

118. isohexadecanoyl-phosphatidate cytidylyltransferase, EC 2.7.7.41
   CTP + H+ + 1,2-diisohexadecanoyl-sn-glycerol 3-phosphate (14-methyl-pentadecanoyl, iso-C16) => CDP-1,2-diisohexadecanoylglycerol (14-methyl-pentadecanoyl, iso-C16) + Diphosphate  (cytosol)
   Genes: BB94_RS21975 or BB94_RS14970

119. isohexadecanoyl-CDPdiacylglycerolsn-glycerol-3-phosphate 3-phosphatidyltransferase, EC 2.7.8.5
   CDP-1,2-diisohexadecanoylglycerol (14-methyl-pentadecanoyl, iso-C16) + Glycerol 3-phosphate => CMP + H+ + Phosphatidylglycerophosphate (14-methylpentadecanoyl, iso-C16)  (cytosol)
   Genes: BB94_RS12515 or BB94_RS14975

120. isohexadecanoyl-Phosphatidylglycerophosphate phosphohydrolase, EC 3.1.3.27
   H2O + Phosphatidylglycerophosphate (14-methylpentadecanoyl, iso-C16) => Phosphatidylglycerol (14-methylpentadecanoyl, iso-C16) + phosphate  (cytosol)
   Genes: BB94_RS20670 or BB94_RS15535

121. isohexadecanoyl-CDPdiacylglycerol-serine O-phosphatidyltransferase, EC 2.7.8.8
   CDP-1,2-diisohexadecanoylglycerol (14-methyl-pentadecanoyl, iso-C16) + L-serine => CMP + H+ + Phosphatidylserine (14-methyl-pentadecanoyl, iso-C16)  (cytosol)
   Genes: BB94_RS08815

122. isohexadecanoyl-phosphatidylserine decarboxylase, EC 4.1.1.65
   H+ + Phosphatidylserine (14-methyl-pentadecanoyl, iso-C16) => CO2 + Phosphatidylethanolamine (14-methyl-pentadecanoyl, iso-C16)  (cytosol)
   Genes: BB94_RS00950

123. isoheptadecanoyl-glycerol-3-phosphate O-acyltransferase, EC 2.3.1.15
   Glycerol 3-phosphate + fa11coa, Iso-C17:0 CoA Isoheptadecanoyl-CoA => 1-isoheptadecanoyl-sn-glycerol 3-phosphate (15-methyl-hexadecanoyl, iso-C17) + CoA  (cytosol)
   Genes: BB94_RS01560 or (BB94_RS16650 and BB94_RS06595)

124. isoheptadecanoyl-1-acylglycerol-3-phosphate O-acyltransferase, EC 2.3.1.51
   1-isoheptadecanoyl-sn-glycerol 3-phosphate (15-methyl-hexadecanoyl, iso-C17) + fa11coa, Iso-C17:0 CoA Isoheptadecanoyl-CoA => CoA + 1,2-diisoheptadecanoyl-sn-glycerol 3-phosphate (15-methyl-hexadecanoyl, iso-C17)  (cytosol)
   Genes: BB94_RS06790

125. isoheptadecanoyl-phosphatidate cytidylyltransferase, EC 2.7.7.41
   CTP + H+ + 1,2-diisoheptadecanoyl-sn-glycerol 3-phosphate (15-methyl-hexadecanoyl, iso-C17) => CDP-1,2-diisoheptadecanoylglycerol (15-methyl-hexadecanoyl, iso-C17) + Diphosphate  (cytosol)
   Genes: BB94_RS14970 or BB94_RS21975

126. isoheptadecanoyl-CDPdiacylglycerolsn-glycerol-3-phosphate 3-phosphatidyltransferase, EC 2.7.8.5
   CDP-1,2-diisoheptadecanoylglycerol (15-methyl-hexadecanoyl, iso-C17) + Glycerol 3-phosphate => CMP + H+ + Phosphatidylglycerophosphate (15-methyl-hexadecanoyl, iso-C17)  (cytosol)
   Genes: BB94_RS14975 or BB94_RS12515

127. isoheptadecanoyl-Phosphatidylglycerophosphate phosphohydrolase, EC 3.1.3.27
   H2O + Phosphatidylglycerophosphate (15-methyl-hexadecanoyl, iso-C17) => Phosphatidylglycerol (15-methyl-hexadecanoyl, iso-C17) + phosphate  (cytosol)
   Genes: BB94_RS20670 or BB94_RS15535

128. isoheptadecanoyl-CDPdiacylglycerol-serine O-phosphatidyltransferase, EC 2.7.8.8
   CDP-1,2-diisoheptadecanoylglycerol (15-methyl-hexadecanoyl, iso-C17) + L-serine => CMP + H+ + Phosphatidylserine (15-methyl-hexadecanoyl, iso-C17)  (cytosol)
   Genes: BB94_RS08815

129. isoheptadecanoyl-phosphatidylserine decarboxylase, EC 4.1.1.65
   H+ + Phosphatidylserine (15-methyl-hexadecanoyl, iso-C17) => CO2 + Phosphatidylethanolamine (15-methyl-hexadecanoyl, iso-C17)  (cytosol)
   Genes: BB94_RS00950

130. Glycerol-3-Phosphate Dehydrogenase (NAD), EC 1.1.1.94
   Glycerol 3-phosphate + NAD+ <=> Dihydroxyacetone phosphate + H+ + NADH  (cytosol)
   Genes: BB94_RS03850

131. Alkaline Phosphatase, EC 3.1.3.1
   Dihydroxyacetone phosphate + H2O => glycerone + phosphate  (cytosol)
   Genes: BB94_RS20855

132. glycerol-3-phosphate dehydrogenase (NADP), EC 1.1.1.94
   Glycerol 3-phosphate + NADP+ => Dihydroxyacetone phosphate + H+ + NADPH  (cytosol)
   Genes: BB94_RS03850

133. glycerol-3-phosphate dehydrogenase (ubiquinone-8), EC 1.1.99.5
   Glycerol 3-phosphate + Ubiquinone-8 => Dihydroxyacetone phosphate + Ubiquinol-8  (cytosol)
   Genes: BB94_RS04560 or (BB94_RS10590 and BB94_RS10585)

134. glycerol-3-phosphate dehydrogenase (menaquinone-8), EC 1.1.99.5
   Glycerol 3-phosphate + Menaquinone 8 => Dihydroxyacetone phosphate + Menaquinol 8  (cytosol)
   Genes: BB94_RS04560 or (BB94_RS10590 and BB94_RS10585)

135. glycerol-3-phosphate dehydrogenase (demethylmenaquinone-8), EC 1.1.99.5
   2-Demethylmenaquinone 8 + Glycerol 3-phosphate => 2-Demethylmenaquinol 8 + Dihydroxyacetone phosphate  (cytosol)
   Genes: BB94_RS04560 or (BB94_RS10585 and BB94_RS10590)

136. glycerol 3 phosphate dehydrogenase FAD irreversible
   FAD + Glycerol 3-phosphate => Dihydroxyacetone phosphate + FADH2  (cytosol)
   Genes: BB94_RS10585 or BB94_RS04560 or BB94_RS10590

137. Phosphatidylserine syntase (n-C14:0), EC 2.7.8.8
   CDP-1,2-ditetradecanoylglycerol + L-serine => CMP + H+ + phosphatidylserine (ditetradecanoyl, n-C14:0)  (cytosol)
   Genes: BB94_RS08815

138. Phosphatidylserine decarboxylase (n-C14:0), EC 4.1.1.65
   H+ + phosphatidylserine (ditetradecanoyl, n-C14:0) => CO2 + phosphatidylethanolamine (ditetradecanoyl, n-C14:0)  (cytosol)
   Genes: BB94_RS00950

139. 6-carboxyhexanoate-CoA ligase, EC 6.2.1.14
   ATP + CoA + Pimelate => AMP + Pimeloyl-CoA + Diphosphate  (cytosol)

140. diacylglycerol kinase (n-C12:0), EC 2.7.1.107
   1,2-Diacyl-sn-glycerol (didodecanoyl, n-C12:0) + ATP => ADP + H+ + 1,2-didodecanoyl-sn-glycerol 3-phosphate  (cytosol)
   Genes: BB94_RS17260 or BB94_RS01555

141. diacylglycerol kinase (n-C14:0), EC 2.7.1.107
   1,2-Diacyl-sn-glycerol (ditetradecanoyl, n-C14:0) + ATP => ADP + H+ + 1,2-ditetradecanoyl-sn-glycerol 3-phosphate  (cytosol)
   Genes: BB94_RS01555 or BB94_RS17260

142. diacylglycerol kinase (n-C14:1), EC 2.7.1.107
   1,2-Diacyl-sn-glycerol (ditetradec-7-enoyl, n-C14:1) + ATP => ADP + H+ + 1,2-ditetradec-7-enoyl-sn-glycerol 3-phosphate  (cytosol)
   Genes: BB94_RS01555 or BB94_RS17260

143. diacylglycerol kinase (n-C16:0), EC 2.7.1.107
   1,2-Diacyl-sn-glycerol (dihexadecanoyl, n-C16:0) + ATP => ADP + H+ + 1,2-dihexadecanoyl-sn-glycerol 3-phosphate  (cytosol)
   Genes: BB94_RS01555 or BB94_RS17260

144. diacylglycerol kinase (n-C16:1), EC 2.7.1.107
   1,2-Diacyl-sn-glycerol (dihexadec-9-enoyl, n-C16:1) + ATP => ADP + H+ + 1,2-dihexadec-9-enoyl-sn-glycerol 3-phosphate  (cytosol)
   Genes: BB94_RS17260 or BB94_RS01555

145. diacylglycerol kinase (n-C18:0), EC 2.7.1.107
   1,2-Diacyl-sn-glycerol (dioctadecanoyl, n-C18:0) + ATP => ADP + H+ + 1,2-dioctadecanoyl-sn-glycerol 3-phosphate  (cytosol)
   Genes: BB94_RS01555 or BB94_RS17260

146. diacylglycerol kinase (n-C18:1), EC 2.7.1.107
   1,2-Diacyl-sn-glycerol (dioctadec-11-enoyl, n-C18:1) + ATP => ADP + H+ + 1,2-dioctadec-11-enoyl-sn-glycerol 3-phosphate  (cytosol)
   Genes: BB94_RS01555 or BB94_RS17260

147. Glycerophosphodiester Phosphodiesterase (Glycerophosphocholine), EC 3.1.4.2, 3.1.4.46
   sn-Glycero-3-phosphocholine + H2O => Choline + Glycerol 3-phosphate + H+  (cytosol)
   Genes: BB94_RS04440 or BB94_RS10600

148. anteisoheptadecanoyl-Diacylglycerol kinase, EC 2.7.1.107
   1,2-Dianteisoheptadecanoyl-sn-glycerol + ATP => ADP + H+ + 1,2-dianteisoheptadecanoyl-sn-glycerol 3-phosphate (14-methyl-hexadecanoyl, anteiso-C17)  (cytosol)
   Genes: BB94_RS17260 or BB94_RS01555

149. anteisopentadecanoyl-Diacylglycerol kinase, EC 2.7.1.107
   1,2-Dianteisopentadecanoyl-sn-glycerol + ATP => ADP + H+ + 1,2-dianteisopentadecanoyl-sn-glycerol 3-phosphate (12-methyl-tetradecanoyl, anteiso-C15)  (cytosol)
   Genes: BB94_RS01555 or BB94_RS17260

150. isoheptadecanoyl-Diacylglycerol kinase, EC 2.7.1.107
   1,2-Diisoheptadecanoyl-sn-glycerol + ATP => ADP + H+ + 1,2-diisoheptadecanoyl-sn-glycerol 3-phosphate (15-methyl-hexadecanoyl, iso-C17)  (cytosol)
   Genes: BB94_RS17260 or BB94_RS01555

151. isohexadecanoyl-Diacylglycerol kinase, EC 2.7.1.107
   1,2-Diisohexadecanoyl-sn-glycerol + ATP => ADP + H+ + 1,2-diisohexadecanoyl-sn-glycerol 3-phosphate (14-methyl-pentadecanoyl, iso-C16)  (cytosol)
   Genes: BB94_RS01555 or BB94_RS17260

152. isopentadecanoyl-Diacylglycerol kinase, EC 2.7.1.107
   1,2-Diisopentadecanoyl-sn-glycerol + ATP => ADP + H+ + 1,2-diisopentadecanoyl-sn-glycerol 3-phosphate (13-methyl-tetradecanoyl, iso-C15)  (cytosol)
   Genes: BB94_RS17260 or BB94_RS01555

153. isotetradecanoyl-Diacylglycerol kinase, EC 2.7.1.107
   1,2-Diisotetradecanoyl-sn-glycerol + ATP => ADP + H+ + 1,2-diisotetradecanoyl-sn-glycerol 3-phosphate (12-methyl-tridecanoyl, iso-C14)  (cytosol)
   Genes: BB94_RS17260 or BB94_RS01555

154. Lysophospholipase L1 (2-acylglycerophosphoethanolamine, n-C12:0), EC 3.1.1.5
   1-Acyl-sn-glycero-3-phosphoethanolamine (n-C12:0) + H2O => laurate + sn-Glycero-3-phosphoethanolamine + H+  (cytosol)
   Genes: BB94_RS02660

155. Glycerophosphodiester phosphodiesterase (Glycerophosphoethanolamine), EC 3.1.4.46
   sn-Glycero-3-phosphoethanolamine + H2O => Ethanolamine + Glycerol 3-phosphate + H+  (cytosol)
   Genes: BB94_RS04440 or BB94_RS10600

156. Lysophospholipase L1 (2-acylglycerophosphoethanolamine, n-C14:0), EC 3.1.1.5
   1-Acyl-sn-glycero-3-phosphoethanolamine (n-C14:0) + H2O => sn-Glycero-3-phosphoethanolamine + H+ + tetradecanoate (n-C14:0)  (cytosol)
   Genes: BB94_RS02660

157. Lysophospholipase L1 (2-acylglycerophosphoethanolamine, n-C14:1), EC 3.1.1.5
   1-Acyl-sn-glycero-3-phosphoethanolamine (n-C14:1) + H2O => sn-Glycero-3-phosphoethanolamine + H+ + tetradecenoate (n-C14:1)  (cytosol)
   Genes: BB94_RS02660

158. Lysophospholipase L1 (2-acylglycerophosphoethanolamine, n-C16:0), EC 3.1.1.5
   1-Acyl-sn-glycero-3-phosphoethanolamine (n-C16:0) + H2O => sn-Glycero-3-phosphoethanolamine + H+ + Hexadecanoate (n-C16:0)  (cytosol)
   Genes: BB94_RS02660

159. Lysophospholipase L1 (2-acylglycerophosphoethanolamine, n-C16:1), EC 3.1.1.5
   1-Acyl-sn-glycero-3-phosphoethanolamine (n-C16:1) + H2O => sn-Glycero-3-phosphoethanolamine + H+ + Hexadecenoate (n-C16:1)  (cytosol)
   Genes: BB94_RS02660

160. Lysophospholipase L1 (2-acylglycerophosphoethanolamine, n-C18:0), EC 3.1.1.5
   1-Acyl-sn-glycero-3-phosphoethanolamine (n-C18:0) + H2O => sn-Glycero-3-phosphoethanolamine + H+ + octadecanoate (n-C18:0)  (cytosol)
   Genes: BB94_RS02660

161. Lysophospholipase L1 (2-acylglycerophosphoethanolamine, n-C18:1), EC 3.1.1.5
   1-Acyl-sn-glycero-3-phosphoethanolamine (n-C18:1) + H2O => sn-Glycero-3-phosphoethanolamine + H+ + octadecenoate (n-C18:1)  (cytosol)
   Genes: BB94_RS02660

162. Lysophospholipase L1 (2-acylglycerophosphoglycerol, n-C12:0), EC 3.1.1.5
   1-Acyl-sn-glycero-3-phosphoglycerol (n-C12:0) + H2O => laurate + Glycerophosphoglycerol + H+  (cytosol)
   Genes: BB94_RS02660

163. Glycerophosphodiester phosphodiesterase (Glycerophosphoglycerol), EC 3.1.4.46
   Glycerophosphoglycerol + H2O => Glycerol 3-phosphate + Glycerol + H+  (cytosol)
   Genes: BB94_RS04440 or BB94_RS10600

164. Lysophospholipase L1 (2-acylglycerophosphoglycerol, n-C14:0), EC 3.1.1.5
   1-Acyl-sn-glycero-3-phosphoglycerol (n-C14:0) + H2O => Glycerophosphoglycerol + H+ + tetradecanoate (n-C14:0)  (cytosol)
   Genes: BB94_RS02660

165. Lysophospholipase L1 (2-acylglycerophosphoglycerol, n-C14:1), EC 3.1.1.5
   1-Acyl-sn-glycero-3-phosphoglycerol (n-C14:1) + H2O => Glycerophosphoglycerol + H+ + tetradecenoate (n-C14:1)  (cytosol)
   Genes: BB94_RS02660

166. Lysophospholipase L1 (2-acylglycerophosphoglycerol, n-C16:0), EC 3.1.1.5
   1-Acyl-sn-glycero-3-phosphoglycerol (n-C16:0) + H2O => Glycerophosphoglycerol + H+ + Hexadecanoate (n-C16:0)  (cytosol)
   Genes: BB94_RS02660

167. Lysophospholipase L1 (2-acylglycerophosphoglycerol, n-C16:1), EC 3.1.1.5
   1-Acyl-sn-glycero-3-phosphoglycerol (n-C16:1) + H2O => Glycerophosphoglycerol + H+ + Hexadecenoate (n-C16:1)  (cytosol)
   Genes: BB94_RS02660

168. Lysophospholipase L1 (2-acylglycerophosphoglycerol, n-C18:0), EC 3.1.1.5
   1-Acyl-sn-glycero-3-phosphoglycerol (n-C18:0) + H2O => Glycerophosphoglycerol + H+ + octadecanoate (n-C18:0)  (cytosol)
   Genes: BB94_RS02660

169. Lysophospholipase L1 (2-acylglycerophosphoglycerol, n-C18:1), EC 3.1.1.5
   1-Acyl-sn-glycero-3-phosphoglycerol (n-C18:1) + H2O => Glycerophosphoglycerol + H+ + octadecenoate (n-C18:1)  (cytosol)
   Genes: BB94_RS02660

170. Lysophospholipase L2 (2-acylglycerophosphotidate, n-C12:0), EC 3.1.1.5
   2-dodecanoyl-sn-glycerol 3-phosphate + H2O => laurate + Glycerol 3-phosphate + 2 H+  (cytosol)
   Genes: BB94_RS02660

171. Lysophospholipase L2 (2-acylglycerophosphotidate, n-C14:0), EC 3.1.1.5
   2-tetradecanoyl-sn-glycerol 3-phosphate + H2O => Glycerol 3-phosphate + 2 H+ + tetradecanoate (n-C14:0)  (cytosol)
   Genes: BB94_RS02660

172. Lysophospholipase L2 (2-acylglycerophosphotidate, n-C14:1), EC 3.1.1.5
   2-tetradec-7-enoyl-sn-glycerol 3-phosphate + H2O => Glycerol 3-phosphate + 2 H+ + tetradecenoate (n-C14:1)  (cytosol)
   Genes: BB94_RS02660

173. Lysophospholipase L2 (2-acylglycerophosphotidate, n-C16:0), EC 3.1.1.5
   2-hexadecanoyl-sn-glycerol 3-phosphate + H2O => Glycerol 3-phosphate + 2 H+ + Hexadecanoate (n-C16:0)  (cytosol)
   Genes: BB94_RS02660

174. Lysophospholipase L2 (2-acylglycerophosphotidate, n-C16:1), EC 3.1.1.5
   2-hexadec-9-enoyl-sn-glycerol 3-phosphate + H2O => Glycerol 3-phosphate + 2 H+ + Hexadecenoate (n-C16:1)  (cytosol)
   Genes: BB94_RS02660

175. Lysophospholipase L2 (2-acylglycerophosphotidate, n-C18:0), EC 3.1.1.5
   2-octadecanoyl-sn-glycerol 3-phosphate + H2O => Glycerol 3-phosphate + 2 H+ + octadecanoate (n-C18:0)  (cytosol)
   Genes: BB94_RS02660

176. Lysophospholipase L2 (2-acylglycerophosphotidate, n-C18:1), EC 3.1.1.5
   2-octadec-11-enoyl-sn-glycerol 3-phosphate + H2O => Glycerol 3-phosphate + 2 H+ + octadecenoate (n-C18:1)  (cytosol)
   Genes: BB94_RS02660

177. Lysophospholipase L2 (2-acylglycerophosphoethanolamine, n-C12:0), EC 3.1.1.5
   2-Acyl-sn-glycero-3-phosphoethanolamine (n-C12:0) + H2O => laurate + sn-Glycero-3-phosphoethanolamine + H+  (cytosol)
   Genes: BB94_RS02660

178. Lysophospholipase L2 (2-acylglycerophosphoethanolamine, n-C14:0), EC 3.1.1.5
   2-Acyl-sn-glycero-3-phosphoethanolamine (n-C14:0) + H2O => sn-Glycero-3-phosphoethanolamine + H+ + tetradecanoate (n-C14:0)  (cytosol)
   Genes: BB94_RS02660

179. Lysophospholipase L2 (2-acylglycerophosphoethanolamine, n-C14:1), EC 3.1.1.5
   2-Acyl-sn-glycero-3-phosphoethanolamine (n-C14:1) + H2O => sn-Glycero-3-phosphoethanolamine + H+ + tetradecenoate (n-C14:1)  (cytosol)
   Genes: BB94_RS02660

180. Lysophospholipase L2 (2-acylglycerophosphoethanolamine, n-C16:0), EC 3.1.1.5
   2-Acyl-sn-glycero-3-phosphoethanolamine (n-C16:0) + H2O => sn-Glycero-3-phosphoethanolamine + H+ + Hexadecanoate (n-C16:0)  (cytosol)
   Genes: BB94_RS02660

181. Lysophospholipase L2 (2-acylglycerophosphoethanolamine, n-C16:1), EC 3.1.1.5
   2-Acyl-sn-glycero-3-phosphoethanolamine (n-C16:1) + H2O => sn-Glycero-3-phosphoethanolamine + H+ + Hexadecenoate (n-C16:1)  (cytosol)
   Genes: BB94_RS02660

182. Lysophospholipase L2 (2-acylglycerophosphoethanolamine, n-C18:0), EC 3.1.1.5
   2-Acyl-sn-glycero-3-phosphoethanolamine (n-C18:0) + H2O => sn-Glycero-3-phosphoethanolamine + H+ + octadecanoate (n-C18:0)  (cytosol)
   Genes: BB94_RS02660

183. Lysophospholipase L2 (2-acylglycerophosphoethanolamine, n-C18:1), EC 3.1.1.5
   2-Acyl-sn-glycero-3-phosphoethanolamine (n-C18:1) + H2O => sn-Glycero-3-phosphoethanolamine + H+ + octadecenoate (n-C18:1)  (cytosol)
   Genes: BB94_RS02660

184. Lysophospholipase L2 (2-acylglycerophosphoglycerol, n-C12:0), EC 3.1.1.5
   2-Acyl-sn-glycero-3-phosphoglycerol (n-C12:0) + H2O => laurate + Glycerophosphoglycerol + H+  (cytosol)
   Genes: BB94_RS02660

185. Lysophospholipase L2 (2-acylglycerophosphoglycerol, n-C14:0), EC 3.1.1.5
   2-Acyl-sn-glycero-3-phosphoglycerol (n-C14:0) + H2O => Glycerophosphoglycerol + H+ + tetradecanoate (n-C14:0)  (cytosol)
   Genes: BB94_RS02660

186. Lysophospholipase L2 (2-acylglycerophosphoglycerol, n-C14:1), EC 3.1.1.5
   2-Acyl-sn-glycero-3-phosphoglycerol (n-C14:1) + H2O => Glycerophosphoglycerol + H+ + tetradecenoate (n-C14:1)  (cytosol)
   Genes: BB94_RS02660

187. Lysophospholipase L2 (2-acylglycerophosphoglycerol, n-C16:0), EC 3.1.1.5
   2-Acyl-sn-glycero-3-phosphoglycerol (n-C16:0) + H2O => Glycerophosphoglycerol + H+ + Hexadecanoate (n-C16:0)  (cytosol)
   Genes: BB94_RS02660

188. Lysophospholipase L2 (2-acylglycerophosphoglycerol, n-C16:1), EC 3.1.1.5
   2-Acyl-sn-glycero-3-phosphoglycerol (n-C16:1) + H2O => Glycerophosphoglycerol + H+ + Hexadecenoate (n-C16:1)  (cytosol)
   Genes: BB94_RS02660

189. Lysophospholipase L2 (2-acylglycerophosphoglycerol, n-C18:0), EC 3.1.1.5
   2-Acyl-sn-glycero-3-phosphoglycerol (n-C18:0) + H2O => Glycerophosphoglycerol + H+ + octadecanoate (n-C18:0)  (cytosol)
   Genes: BB94_RS02660

190. Lysophospholipase L2 (2-acylglycerophosphoglycerol, n-C18:1), EC 3.1.1.5
   2-Acyl-sn-glycero-3-phosphoglycerol (n-C18:1) + H2O => Glycerophosphoglycerol + H+ + octadecenoate (n-C18:1)  (cytosol)
   Genes: BB94_RS02660

Subsystem: Glycerophospholipid metabolism